Pyruvate metabolism in Sutterella wadsworthensis
Subsystem of Sutterella_wadsworthensis_2_1_59BFAA_SEED_model (LuisSoares/MMinte), a genome-scale metabolic model of Sutterella wadsworthensis. It holds 3 reactions and 4 genes.
The model file names no subsystems; reactions are grouped by the subsystem or pathway that their identifiers have in BiGG, VMH, KEGG or MetaCyc, so a group may be only a fragment of its pathway.

1. (S)-lactaldehyde:NAD+ oxidoreductase, EC 1.2.1.-, 1.2.1.21, 1.2.1.22
   H2O + NAD + L-Lactaldehyde <-> NADH + 2 H+ + L-Lactate  (cytosol_0)
   Genes: fig|742823.3.peg.884

2. S malate NAD oxidoreductase decarboxylating, EC 1.1.1.38, 1.1.1.39
   NAD + L-Malate -> NADH + CO2 + Pyruvate  (cytosol_0)
   Genes: fig|742823.3.peg.488

3. ATP:pyruvate,water phosphotransferase, EC 2.7.9.2
   H2O + ATP + Pyruvate -> Phosphate + AMP + Phosphoenolpyruvate + 3 H+  (cytosol_0)
   Genes: fig|742823.3.peg.1023 or RefSeq.742823.3.ADMG01000028.CDS.6476.8848.rev